Lactobacillus salivarius strain CCuG2753OB (Tjmoutinho/Lactobacillus): Glycerolipid metabolism
Organism: Ligilactobacillus salivarius
3 reactions and 4 genes.
The model file names no subsystems; reactions are grouped by the subsystem or pathway that their identifiers have in BiGG, VMH, KEGG or MetaCyc, so a group may be only a fragment of its pathway.

1. glycerol:NAD+ 2-oxidoreductase (rxn00762_c), EC 1.1.1.6
   NAD + Glycerol <=> NADH + H+ + Glycerone  (cytosol)
   Genes: 1624__SBML_DOTBSBML_DOT__peg_._40 or 1624__SBML_DOTBSBML_DOT__peg_._40

2. ATP:glycerol 3-phosphotransferase (rxn00615_c), EC 2.7.1.30
   ATP + Glycerol <=> ADP + H+ + Glycerol-3-phosphate  (cytosol)
   Genes: 1624__SBML_DOTBSBML_DOT__peg_._812

3. Glycerol:NAD+ oxidoreductase (rxn00763_c), EC 1.1.1.-, 1.1.1.1, 1.1.1.21
   NAD + Glycerol <=> NADH + H+ + D-Glyceraldehyde  (cytosol)
   Genes: 1624__SBML_DOTBSBML_DOT__peg_._503 or 1624__SBML_DOTBSBML_DOT__peg_._698